One subsystem of Lactobacillus rhamnosus strain Lrh22 (Tjmoutinho/Lactobacillus), a genome-scale metabolic model of Lacticaseibacillus rhamnosus: 4 reactions and 2 genes.
The model file names no subsystems; reactions are grouped by the subsystem or pathway that their identifiers have in BiGG, VMH, KEGG or MetaCyc, so a group may be only a fragment of its pathway.

1. L-Isoleucine:2-oxoglutarate aminotransferase, EC 2.6.1.42
   2-Oxoglutarate + L-Isoleucine <-> L-Glutamate + 3MOP  (cytosol)
   Genes: 47715_._144_._peg_._762

2. L-Valine:2-oxoglutarate aminotransferase, EC 2.6.1.42, 2.6.1.6
   2-Oxoglutarate + L-Valine <-> L-Glutamate + 3-Methyl-2-oxobutanoate  (cytosol)
   Genes: 47715_._144_._peg_._762

3. L-Leucine:2-oxoglutarate aminotransferase, EC 2.6.1.42, 2.6.1.6, 2.6.1.67
   2-Oxoglutarate + L-Leucine <-> L-Glutamate + 4MOP  (cytosol)
   Genes: 47715_._144_._peg_._762

4. acetyl-CoA:propanoyl-CoA 2-C-acetyltransferase, EC 2.3.1.16, 2.3.1.9
   Acetyl-CoA + Propionyl-CoA <-> CoA + 2-Methylacetoacetyl-CoA  (cytosol)
   Genes: 47715_._144_._peg_._2793

Subsystem: Valine, leucine and isoleucine degradation